Path2Models BMID000000141936: D-Glutamine and D-glutamate metabolism
Organism: Propionibacterium acnes TypeIA2 P.acn33
6 reactions and 17 genes.
The model assigns no subsystems; reactions are grouped by the KEGG pathway of their KEGG reaction, so a group may be only a fragment of its pathway. Arrows are two-way because the pipeline did not curate directions.

1. UDP-N-acetylmuramoyl-L-alanine:D-glutamate ligase(ADP-forming), EC 6.3.2.9
   H(+) + ADP + phosphate + UDP-N-acetylmuramoyl-L-alanyl-D-glutamate(4-) <-> UDP-N-acetylmuramoyl-L-alaninate(3-) + ATP + D-glutamate  (intracellular)
   Genes: TIA2EST2_03745 or MetaCyc_GJX4_739_MONOMER

2. glutamate racemase, EC 5.1.1.3
   L-glutamate <-> D-glutamate  (intracellular)
   Genes: TIA2EST2_08140 or MetaCyc_GJX4_1626_MONOMER

3. UDP-N-acetylmuramate:L-alanine ligase (ADP-forming), EC 6.3.2.8
   H(+) + UDP-N-acetylmuramoyl-L-alaninate(3-) + ADP + phosphate <-> ATP + L-alanine zwitterion + UDP-N-acetyl-alpha-D-muramate  (intracellular)
   Genes: TIA2EST2_03760 or MetaCyc_GJX4_742_MONOMER

4. L-Glutamine amidohydrolase, EC 1.4.1.13, 1.4.7.1, 3.5.1.2, 3.5.1.38, 4.3.3.6, 6.3.5.4, 6.3.5.5
   H2O + L-glutamine zwitterion <-> NH4(+) + L-glutamate  (intracellular)
   Genes: TIA2EST2_03275 or TIA2EST2_03310 or MetaCyc_GJX4_158_MONOMER or MetaCyc_GJX4_933_MONOMER or MetaCyc_GJX4_1102_MONOMER or MetaCyc_GJX4_963_MONOMER or MetaCyc_GJX4_964_MONOMER

5. L-glutamate:NAD+ oxidoreductase (deaminating), EC 1.4.1.2, 1.4.1.3, 1.4.1.4
   H2O + NAD(+) + L-glutamate <-> H(+) + NADH(2-) + NH4(+) + 2-oxoglutarate  (intracellular)
   Genes: TIA2EST2_06515 or TIA2EST2_05545 or TIA2EST2_05550 or MetaCyc_GJX4_1981_MONOMER

6. L-Glutamate:NADP+ oxidoreductase (deaminating), EC 1.4.1.13, 1.4.1.2, 1.4.1.3, 1.4.1.4
   H2O + NADP(+) + L-glutamate <-> H(+) + NH4(+) + 2-oxoglutarate + NADPH  (intracellular)
   Genes: TIA2EST2_05545 or TIA2EST2_05550 or TIA2EST2_06515 or MetaCyc_GJX4_158_MONOMER or MetaCyc_GJX4_1102_MONOMER